Path2Models BMID000000140227: Pentose and glucuronate interconversions
Organism: Burkholderia mallei (strain NCTC 10247)
10 reactions and 22 genes.
The model assigns no subsystems; reactions are grouped by the KEGG pathway of their KEGG reaction, so a group may be only a fragment of its pathway. Arrows are two-way because the pipeline did not curate directions.

reaction | equation | compartment | EC | gene rule | PMID
MNXR4653_i: D-Ribulose-5-phosphate 3-epimerase | D-xylulose 5-phosphate(2-) <-> D-ribulose 5-phosphate(2-) | intracellular | 5.1.3.1 | BMA10247_A1908 or MetaCyc_GH97_5427_MONOMER | -
MNXR35620_i: ATP:D-xylulose 5-phosphotransferase | H(+) + D-xylulose 5-phosphate(2-) + ADP <-> ATP + D-Xylulose | intracellular | 2.7.1.17 | BMA10247_0090 or BMA10247_A1238 | -
MNXR33177_i: D-arabinitol:NAD 4-oxidoreductase | H(+) + NADH(2-) + D-Xylulose <-> D-arabinitol + NAD(+) | intracellular | 1.1.1.11 | BMA10247_0091 | -
MNXR32599_i: Xylitol:NAD+ 2-oxidoreductase (D-xylulose-forming) | H(+) + NADH(2-) + D-Xylulose <-> xylitol + NAD(+) | intracellular | 1.1.1.9 | BMA10247_A1235 | -
MNXR24865_i: UDP-glucose:NAD+ 6-oxidoreductase | H2O + UDP-D-glucose(2-) + 2 NAD(+) <-> 3 H(+) + 2 NADH(2-) + UDP-alpha-D-glucuronate(3-) | intracellular | 1.1.1.22 | BMA10247_0206 or MetaCyc_GH97_206_MONOMER | -
MNXR3421_i: D-Mannonate:NAD+ 5-oxidoreductase | H(+) + NADH(2-) + D-fructuronate <-> D-mannonate + NAD(+) | intracellular | 1.1.1.57 | BMA10247_A1646 | -
MNXR6834_i: 2-Dehydro-3-deoxy-D-gluconate:NAD+ 5-oxidoreductase | H(+) + NADH(2-) + 3-deoxy-D-glycero-hexo-2,5-diulosonate <-> 2-dehydro-3-deoxy-D-gluconate + NAD(+) | intracellular | 1.1.1.125, 1.1.1.127 | BMA10247_A2073 | -
MNXR686_i: D-altronate hydro-lyase (2-dehydro-3-deoxy-D-gluconate-forming) | H2O + 2-dehydro-3-deoxy-D-gluconate <-> D-altronate | intracellular | 4.2.1.7 | BMA10247_A1789 | -
MNXR37123_i: UTP:alpha-D-glucose-1-phosphate uridylyltransferase | H(+) + diphosphate(3-) + UDP-D-glucose(2-) <-> H(+) + UTP (3-) + alpha-D-glucose 1-phosphate(2-) | intracellular | 2.7.7.9 | BMA10247_0740 or BMA10247_A0549 or MetaCyc_GH97_737_MONOMER or MetaCyc_GH97_4082_MONOMER | -
MNXR5727_i: 2,5-dioxopentanoate:NADP+ 5-oxidoreductase | H2O + NADP(+) + 2,5-dioxopentanoate <-> 2 H(+) + 2-oxoglutarate + NADPH | intracellular | 1.2.1.-, 1.2.1.26, 1.2.1.3 | BMA10247_1063 or BMA10247_1591 or BMA10247_3050 or BMA10247_A0846 or BMA10247_A0980 or BMA10247_A1631 or MetaCyc_GH97_4341_MONOMER | -

Genes: BMA10247_A1908, MetaCyc_GH97_5427_MONOMER, BMA10247_0091, BMA10247_0090, BMA10247_A1238, BMA10247_A1235, BMA10247_0740, BMA10247_A0549, MetaCyc_GH97_737_MONOMER, MetaCyc_GH97_4082_MONOMER, BMA10247_0206, MetaCyc_GH97_206_MONOMER, BMA10247_A1646, BMA10247_A1789, BMA10247_A2073, BMA10247_1063, BMA10247_1591, BMA10247_3050, BMA10247_A0846, BMA10247_A0980, BMA10247_A1631, MetaCyc_GH97_4341_MONOMER